Biosynthesis of unsaturated fatty acids in Helicobacter pylori Shi112
Subsystem of Path2Models BMID000000142699, a genome-scale metabolic model of Helicobacter pylori Shi112. It holds 5 reactions and 4 genes.
The model assigns no subsystems; reactions are grouped by the KEGG pathway of their KEGG reaction, so a group may be only a fragment of its pathway. Arrows are two-way because the pipeline did not curate directions.

reaction | equation | compartment | EC | gene rule | PMID
MNXR1839_i: R07765 | H(+) + NADH(2-) + (2E)-Octadecenoyl-[acp] <=> Octadecanoyl-[acyl-carrier protein] + NAD(+) | intracellular | 1.3.1.93 | HPSH112_00960 | -
MNXR148_i: R07764 | H2O + (2E)-Octadecenoyl-[acp] <=> 3-Hydroxyoctadecanoyl-[acp] | intracellular | 4.2.1.134 | HPSH112_06900 | -
MNXR192_i: R07763 | H(+) + 3-Oxostearoyl-[acp] + NADPH <=> 3-Hydroxyoctadecanoyl-[acp] + NADP(+) | intracellular | 1.1.1.100 | HPSH112_04225 | -
MNXR60504_i: R07759 | H(+) + 3-oxooctadecanoyl-CoA(4-) + NADPH <=> 3-hydroxyoctadecanoyl-CoA(4-) + NADP(+) | intracellular | 1.1.1.-, 1.1.1.211, 1.1.1.330 | HPSH112_04225 | -
MNXR36453_i: R07762 | CO(2) + 3-Oxostearoyl-[acp] + holo-[acyl-carrier protein] <=> carboxyacetyl-[acyl-carrier protein] + palmitoyl-[acyl-carrier protein] | intracellular | 2.3.1.179, 2.3.1.199, 2.3.1.41 | HPSH112_04235 | -

Genes: HPSH112_00960, HPSH112_06900, HPSH112_04235, HPSH112_04225